Branched-Chain Amino Acid Biosynthesis in Helicobacter pylori 26695
Subsystem of Helicobacter_pylori_26695_SEED_model (yw595/SEED), a genome-scale metabolic model of Helicobacter pylori 26695. It holds 4 reactions and 1 gene.

reaction | equation | compartment | EC | gene rule | PMID
(S)-2-Aceto-2-hydroxybutanoate:NADP+ oxidoreductase (isomerizing) | 2-Aceto-2-hydroxybutanoate <=> (R)-3-Hydroxy-3-methyl-2-oxopentanoate | cytosol | 1.1.1.86 | peg.326 | -
(R)-2,3-Dihydroxy-3-methylpentanoate:NADP+ oxidoreductase | NADP + 2,3-Dihydroxy-3-methylvalerate <=> NADPH + H+ + (R)-3-Hydroxy-3-methyl-2-oxopentanoate | cytosol | 1.1.1.86 | peg.326 | -
2-Acetolactate methylmutase | ALCTT <=> 2-Oxo-3-hydroxyisovalerate | cytosol | 5.4.99.3 | peg.326 | -
(R)-2,3-Dihydroxy-3-methylbutanoate:NADP+ oxidoreductase | NADP + 2,3-Dihydroxy-isovalerate <=> NADPH + H+ + 2-Oxo-3-hydroxyisovalerate | cytosol | 1.1.1.86 | peg.326 | -